A KEGG organism pathway
Organism: Ruania suaedae (Prokaryotes > Bacteria > Actinomycetota > Ruania)
The steps and any description are KEGG's general ones. This genome's genes are matched to them by orthology.

[Reaction sequence 1]
1. Pyruvate => (S)-2-Acetolactate. (S)-2-Acetolactate + CO2 <=> 2 Pyruvate (R00226, EC 2.2.1.6). Catalysed by acetolactate synthase I/II/III large subunit: LQF12_11065; acetolactate synthase I/III small subunit: ilvN (LQF12_11060).
2. (S)-2-Acetolactate <=> 3-Hydroxy-3-methyl-2-oxobutanoic acid (R05071, EC 1.1.1.86). Catalysed by ketol-acid reductoisomerase: ilvC (LQF12_11055).
3. 3-Hydroxy-3-methyl-2-oxobutanoic acid => (R)-2,3-Dihydroxy-3-methylbutanoate. (R)-2,3-Dihydroxy-3-methylbutanoate + NADP+ <=> 3-Hydroxy-3-methyl-2-oxobutanoic acid + NADPH + H+ (R04440, EC 1.1.1.86). Catalysed by ketol-acid reductoisomerase: ilvC.
Alternative to steps 2-3: (S)-2-Acetolactate => (R)-2,3-Dihydroxy-3-methylbutanoate. (R)-2,3-Dihydroxy-3-methylbutanoate + NADP+ <=> (S)-2-Acetolactate + NADPH + H+ (R04439, EC 1.1.1.86). Catalysed by ketol-acid reductoisomerase: ilvC.
4. (R)-2,3-Dihydroxy-3-methylbutanoate => 3-Methyl-2-oxobutanoic acid. (R)-2,3-Dihydroxy-3-methylbutanoate <=> 3-Methyl-2-oxobutanoic acid + H2O (R04441, EC 4.2.1.9). Catalysed by dihydroxy-acid dehydratase: ilvD (LQF12_11085), ilvD (LQF12_11090).
5. 3-Methyl-2-oxobutanoic acid <=> L-Valine. L-Valine + 2-Oxoglutarate <=> 3-Methyl-2-oxobutanoic acid + L-Glutamate (R01214, EC 2.6.1.42). Catalysed by branched-chain amino acid aminotransferase: LQF12_11025, LQF12_11030.
6. New starting compound: 2-Oxobutanoate => (S)-2-Aceto-2-hydroxybutanoate. Pyruvate + 2-Oxobutanoate <=> (S)-2-Aceto-2-hydroxybutanoate + CO2 (R08648, EC 2.2.1.6). Catalysed by acetolactate synthase I/II/III large subunit: LQF12_11065; acetolactate synthase I/III small subunit: ilvN.
7. (S)-2-Aceto-2-hydroxybutanoate <=> (R)-3-Hydroxy-3-methyl-2-oxopentanoate (R05069, EC 1.1.1.86). Catalysed by ketol-acid reductoisomerase: ilvC.
8. (R)-3-Hydroxy-3-methyl-2-oxopentanoate => (R)-2,3-Dihydroxy-3-methylpentanoate. (R)-2,3-Dihydroxy-3-methylpentanoate + NADP+ <=> (R)-3-Hydroxy-3-methyl-2-oxopentanoate + NADPH + H+ (R05068, EC 1.1.1.86). Catalysed by ketol-acid reductoisomerase: ilvC.
9. (R)-2,3-Dihydroxy-3-methylpentanoate => (S)-3-Methyl-2-oxopentanoic acid. (R)-2,3-Dihydroxy-3-methylpentanoate <=> (S)-3-Methyl-2-oxopentanoic acid + H2O (R05070, EC 4.2.1.9). Catalysed by dihydroxy-acid dehydratase: ilvD.
10. (S)-3-Methyl-2-oxopentanoic acid <=> L-Isoleucine. L-Isoleucine + 2-Oxoglutarate <=> (S)-3-Methyl-2-oxopentanoic acid + L-Glutamate (R02199, EC 2.6.1.42). Catalysed by branched-chain amino acid aminotransferase: LQF12_11025, LQF12_11030.

[Reaction sequence 2]
1. Oxaloacetate + Acetyl-CoA => Citrate. Citrate + CoA <=> Acetyl-CoA + H2O + Oxaloacetate (R00351, EC 2.3.3.1, 2.3.3.5). Catalysed by citrate synthase: LQF12_03165, LQF12_12300; 2-methylcitrate synthase: LQF12_01900.
2. Citrate => Isocitrate. Citrate <=> cis-Aconitate + H2O (R01325, EC 4.2.1.3). Catalysed by aconitate hydratase A / 2-methylisocitrate dehydratase: acnA (LQF12_08680). Then: Isocitrate <=> cis-Aconitate + H2O (R01900, EC 4.2.1.3). Catalysed by aconitate hydratase A / 2-methylisocitrate dehydratase: acnA. Alternatively: Citrate <=> Isocitrate (R01324, EC 4.2.1.3). Catalysed by aconitate hydratase A / 2-methylisocitrate dehydratase: acnA.
3. Isocitrate => 2-Oxoglutarate. Isocitrate + NADP+ <=> Oxalosuccinate + NADPH + H+ (R01899, EC 1.1.1.42). Catalysed by isocitrate dehydrogenase: LQF12_12365. Then: Oxalosuccinate <=> 2-Oxoglutarate + CO2 (R00268, EC 1.1.1.42). Catalysed by isocitrate dehydrogenase: LQF12_12365. Alternatively: Isocitrate + NADP+ <=> 2-Oxoglutarate + CO2 + NADPH + H+ (R00267, EC 1.1.1.42). Catalysed by isocitrate dehydrogenase: LQF12_12365.

[Reaction sequence 3]
1. L-Glutamate => N-Acetyl-L-glutamate. Acetyl-CoA + L-Glutamate <=> CoA + N-Acetyl-L-glutamate (R00259, EC 2.3.1.1). Catalysed by amino-acid N-acetyltransferase: LQF12_13645; glutamate N-acetyltransferase / amino-acid N-acetyltransferase: argJ (LQF12_06790).
2. N-Acetyl-L-glutamate => N-Acetyl-L-glutamate 5-phosphate. ATP + N-Acetyl-L-glutamate <=> ADP + N-Acetyl-L-glutamate 5-phosphate (R02649, EC 2.7.2.8). Catalysed by acetylglutamate kinase: argB (LQF12_06795).
3. N-Acetyl-L-glutamate 5-phosphate => N-Acetyl-L-glutamate 5-semialdehyde. N-Acetyl-L-glutamate 5-semialdehyde + Orthophosphate + NADP+ <=> N-Acetyl-L-glutamate 5-phosphate + NADPH + H+ (R03443, EC 1.2.1.38). Catalysed by N-acetyl-gamma-glutamyl-phosphate reductase: argC (LQF12_06785).
4. N-Acetyl-L-glutamate 5-semialdehyde => N-Acetylornithine. N-Acetylornithine + 2-Oxoglutarate <=> N-Acetyl-L-glutamate 5-semialdehyde + L-Glutamate (R02283, EC 2.6.1.11). Catalysed by acetylornithine/N-succinyldiaminopimelate aminotransferase: LQF12_06800.
5. N-Acetylornithine => L-Ornithine. N-Acetylornithine + L-Glutamate <=> L-Ornithine + N-Acetyl-L-glutamate (R02282, EC 2.3.1.35). Catalysed by glutamate N-acetyltransferase / amino-acid N-acetyltransferase: argJ.

[Reaction sequence 4]
1. 3-Methyl-2-oxobutanoic acid + Acetyl-CoA => alpha-Isopropylmalate. alpha-Isopropylmalate + CoA <=> Acetyl-CoA + 3-Methyl-2-oxobutanoic acid + H2O (R01213, EC 2.3.3.13). Catalysed by 2-isopropylmalate synthase: leuA (LQF12_09370), cimA (LQF12_11015).
2. alpha-Isopropylmalate => (2R,3S)-3-Isopropylmalate. alpha-Isopropylmalate <=> 2-Isopropylmaleate + H2O (R03968, EC 4.2.1.33). Catalysed by 3-isopropylmalate/(R)-2-methylmalate dehydratase large subunit: leuC (LQF12_10775); 3-isopropylmalate/(R)-2-methylmalate dehydratase small subunit: leuD (LQF12_10770). Then: (2R,3S)-3-Isopropylmalate <=> 2-Isopropylmaleate + H2O (R04001, EC 4.2.1.33). Catalysed by 3-isopropylmalate/(R)-2-methylmalate dehydratase large subunit: leuC; 3-isopropylmalate/(R)-2-methylmalate dehydratase small subunit: leuD.
3. (2R,3S)-3-Isopropylmalate => 4-Methyl-2-oxopentanoate. (2R,3S)-3-Isopropylmalate + NAD+ <=> (2S)-2-Isopropyl-3-oxosuccinate + NADH + H+ (R04426, EC 1.1.1.85). Catalysed by 3-isopropylmalate dehydrogenase: LQF12_11035. Then: 4-Methyl-2-oxopentanoate + CO2 <=> (2S)-2-Isopropyl-3-oxosuccinate (R01652). Non-enzymatic.

[Reaction sequence 5]
1. L-Aspartate => 4-Phospho-L-aspartate. ATP + L-Aspartate <=> ADP + 4-Phospho-L-aspartate (R00480, EC 2.7.2.4). Catalysed by aspartate kinase: LQF12_01845.
2. 4-Phospho-L-aspartate => L-Aspartate 4-semialdehyde. L-Aspartate 4-semialdehyde + Orthophosphate + NADP+ <=> 4-Phospho-L-aspartate + NADPH + H+ (R02291, EC 1.2.1.11). Catalysed by aspartate-semialdehyde dehydrogenase: LQF12_01850.
3. L-Aspartate 4-semialdehyde => L-2,4-Diaminobutanoate. L-Glutamate + L-Aspartate 4-semialdehyde <=> 2-Oxoglutarate + L-2,4-Diaminobutanoate (R06977, EC 2.6.1.76). Catalysed by diaminobutyrate-2-oxoglutarate transaminase: ectB (LQF12_05565).
4. L-2,4-Diaminobutanoate => N(gamma)-Acetyldiaminobutyrate. L-2,4-Diaminobutanoate + Acetyl-CoA <=> N(gamma)-Acetyldiaminobutyrate + CoA (R06978, EC 2.3.1.178). Catalysed by L-2,4-diaminobutyric acid acetyltransferase: ectA (LQF12_05570).
5. N(gamma)-Acetyldiaminobutyrate => Ectoine. N(gamma)-Acetyldiaminobutyrate <=> H2O + Ectoine (R06979, EC 4.2.1.108). Catalysed by L-ectoine synthase: LQF12_05560.

[Reaction sequence 6 (genes listed for only part of it)]
1. Pyruvate => (R)-2-Methylmalate. Reaction R07399. No gene is listed for this step.
2. (R)-2-Methylmalate => 2-Methylmaleate. (R)-2-Methylmalate <=> 2-Methylmaleate + H2O (R03896, EC 4.2.1.35). Catalysed by 3-isopropylmalate/(R)-2-methylmalate dehydratase large subunit: leuC; 3-isopropylmalate/(R)-2-methylmalate dehydratase small subunit: leuD.
3. 2-Methylmaleate => D-erythro-3-Methylmalate. 2-Methylmaleate + H2O <=> D-erythro-3-Methylmalate (R03898, EC 4.2.1.35). Catalysed by 3-isopropylmalate/(R)-2-methylmalate dehydratase large subunit: leuC; 3-isopropylmalate/(R)-2-methylmalate dehydratase small subunit: leuD.
4. D-erythro-3-Methylmalate => 2-Oxobutanoate. 2-Oxobutanoate + CO2 + NADH + H+ <=> D-erythro-3-Methylmalate + NAD+ (R00994, EC 1.1.1.85). Catalysed by 3-isopropylmalate dehydrogenase: LQF12_11035.

[Further reactions]
2-Oxoglutarate => Succinyl-CoA. 2-Oxoglutarate + CoA + NAD+ <=> Succinyl-CoA + CO2 + NADH + H+ (R08549, EC 1.2.1.105). Catalysed by dihydrolipoyl dehydrogenase: lpdA (LQF12_08955), lpdA (LQF12_15855); multifunctional 2-oxoglutarate metabolism enzyme: LQF12_11610.
2-Oxoadipate => Glutaryl-CoA. 2-Oxoadipate + CoA + NAD+ <=> Glutaryl-CoA + CO2 + NADH + H+ (R01933, EC 1.2.1.-). Catalysed by dihydrolipoyl dehydrogenase: lpdA.
2-Oxoadipate <=> L-2-Aminoadipate. L-2-Aminoadipate + 2-Oxoglutarate <=> 2-Oxoadipate + L-Glutamate (R01939, EC 2.6.1.39). Catalysed by 2-aminoadipate transaminase: LQF12_06730, LQF12_16340.
Pyruvate => Acetyl-CoA. Pyruvate + CoA + NAD+ <=> Acetyl-CoA + CO2 + NADH + H+ (R00209, EC 1.2.1.104). Catalysed by pyruvate dehydrogenase E1 component: aceE (LQF12_09200); dihydrolipoyl dehydrogenase: lpdA; pyruvate dehydrogenase E2 component (dihydrolipoyllysine-residue acetyltransferase): sucB (LQF12_08960).
3-Methyl-2-oxobutanoic acid => 2-Methylpropanoyl-CoA. 3-Methyl-2-oxobutanoic acid + CoA + NAD+ <=> 2-Methylpropanoyl-CoA + CO2 + NADH + H+ (R01210, EC 1.2.1.25). Catalysed by 2-oxoisovalerate dehydrogenase E1 component subunit alpha: pdhA (LQF12_15350); 2-oxoisovalerate dehydrogenase E1 component subunit beta: LQF12_15345; dihydrolipoyl dehydrogenase: lpdA; 2-oxoisovalerate dehydrogenase E2 component (dihydrolipoyl transacylase): LQF12_15340.
2-Oxobutanoate <=> (S)-2-Aminobutanoate. (S)-2-Aminobutanoate + 2-Oxoglutarate <=> 2-Oxobutanoate + L-Glutamate (R10991, EC 2.6.1.42). Catalysed by branched-chain amino acid aminotransferase: LQF12_11025, LQF12_11030.
(S)-3-Methyl-2-oxopentanoic acid => (S)-2-Methylbutanoyl-CoA. (S)-3-Methyl-2-oxopentanoic acid + CoA + NAD+ <=> (S)-2-Methylbutanoyl-CoA + CO2 + NADH + H+ (R03171, EC 1.2.1.25). Catalysed by 2-oxoisovalerate dehydrogenase E1 component subunit alpha: pdhA; 2-oxoisovalerate dehydrogenase E1 component subunit beta: LQF12_15345; dihydrolipoyl dehydrogenase: lpdA; 2-oxoisovalerate dehydrogenase E2 component (dihydrolipoyl transacylase): LQF12_15340.
alpha-Isopropylmalate => (2R,3S)-3-Isopropylmalate. (2R,3S)-3-Isopropylmalate <=> alpha-Isopropylmalate (R10170, EC 4.2.1.33). Catalysed by 3-isopropylmalate/(R)-2-methylmalate dehydratase large subunit: leuC; 3-isopropylmalate/(R)-2-methylmalate dehydratase small subunit: leuD.
(2R,3S)-3-Isopropylmalate => 4-Methyl-2-oxopentanoate. (2R,3S)-3-Isopropylmalate + NAD+ <=> 4-Methyl-2-oxopentanoate + CO2 + NADH + H+ (R10052, EC 1.1.1.85). Catalysed by 3-isopropylmalate dehydrogenase: LQF12_11035.
4-Methyl-2-oxopentanoate <=> L-Leucine. L-Leucine + 2-Oxoglutarate <=> 4-Methyl-2-oxopentanoate + L-Glutamate (R01090, EC 2.6.1.42). Catalysed by branched-chain amino acid aminotransferase: LQF12_11025, LQF12_11030.
4-Methyl-2-oxopentanoate => 3-Methylbutanoyl-CoA. 4-Methyl-2-oxopentanoate + CoA + NAD+ <=> 3-Methylbutanoyl-CoA + CO2 + NADH + H+ (R01651, EC 1.2.1.25). Catalysed by 2-oxoisovalerate dehydrogenase E1 component subunit alpha: pdhA; 2-oxoisovalerate dehydrogenase E1 component subunit beta: LQF12_15345; dihydrolipoyl dehydrogenase: lpdA; 2-oxoisovalerate dehydrogenase E2 component (dihydrolipoyl transacylase): LQF12_15340.
L-Alanine <=> Pyruvate. L-Alanine + Glyoxylate <=> Pyruvate + Glycine (R00369, EC 2.6.1.-). Catalysed by 2-aminoadipate transaminase: LQF12_06730, LQF12_16340.
2-(2'-Methylthio)ethylmalic acid <=> 3-(2'-Methylthio)ethylmalic acid (R08620, EC 4.2.1.170). Catalysed by 3-isopropylmalate/(R)-2-methylmalate dehydratase large subunit: leuC.
Links 2-Oxo-5-methylthiopentanoic acid and Homomethionine. 2-Oxo-5-methylthiopentanoic acid + L-Amino acid <=> Homomethionine + 2-Oxo acid (R08622, EC 2.6.1.-). Catalysed by branched-chain amino acid aminotransferase: LQF12_11025, LQF12_11030.
2-(3'-Methylthio)propylmalic acid <=> 3-(3'-Methylthio)propylmalic acid (R08624, EC 4.2.1.170). Catalysed by 3-isopropylmalate/(R)-2-methylmalate dehydratase large subunit: leuC.
Links 2-Oxo-6-methylthiohexanoic acid and Dihomomethionine. 2-Oxo-6-methylthiohexanoic acid + L-Amino acid <=> Dihomomethionine + 2-Oxo acid (R08626, EC 2.6.1.-). Catalysed by branched-chain amino acid aminotransferase: LQF12_11025, LQF12_11030.
2-(4'-Methylthio)butylmalic acid <=> 3-(4'-Methylthio)butylmalic acid (R08628, EC 4.2.1.170). Catalysed by 3-isopropylmalate/(R)-2-methylmalate dehydratase large subunit: leuC.
2-(5'-Methylthio)pentylmalic acid <=> 3-(5'-Methylthio)pentylmalic acid (R08634, EC 4.2.1.170). Catalysed by 3-isopropylmalate/(R)-2-methylmalate dehydratase large subunit: leuC.
2-(6'-Methylthio)hexylmalic acid <=> 3-(6'-Methylthio)hexylmalic acid (R08641, EC 4.2.1.170). Catalysed by 3-isopropylmalate/(R)-2-methylmalate dehydratase large subunit: leuC.
2-(7'-Methylthio)heptylmalic acid <=> 3-(7'-Methylthio)heptylmalic acid (R08645, EC 4.2.1.170). Catalysed by 3-isopropylmalate/(R)-2-methylmalate dehydratase large subunit: leuC.

The pathway described above: 2-Oxocarboxylic acid metabolism - Ruania suaedae
KEGG pathway rsua01210
Class: Pathway map

[Modules complete in this genome]
Valine/isoleucine biosynthesis, pyruvate => valine / 2-oxobutanoate => isoleucine (M00019)
Ornithine biosynthesis, glutamate => ornithine (M00028)
Ectoine biosynthesis, aspartate => ectoine (M00033)
Citrate cycle, first carbon oxidation, oxaloacetate => 2-oxoglutarate (M00010)
Citrate cycle, second carbon oxidation, 2-oxoglutarate => oxaloacetate (M00011)
Leucine biosynthesis, 2-oxoisovalerate => 2-oxoisocaproate (M00432)
Pyruvate oxidation, pyruvate => acetyl-CoA (M00307)
